reduced_model_S19 (LewisLabUCSD/iCHO3K): AMINOSUGAR METABOLISM
Organism: an organism or community that the file does not name
24 reactions and 24 genes.

1. Transport reaction
   chitobiose [extracellular space] => chitobiose [lysosome]

2. beta-N-acetylhexosaminidase, EC 3.2.1.52
   chitobiose + h2o => 2 n-acetyl-d-glucosamine  (lysosome)
   Genes: (Hexa and LOC100756663) or (Hexa and LOC100766960) or (Hexa and LOC100756951)

3. N-acetylgalactosamine kinase, EC 2.7.1.157, 2.7.1.162
   atp c10h12n5o13p3 + n-acetyl-d-galactosamine => H+ + adp c10h12n5o10p2 + n-acetyl-d-galactosamine 1-phosphate  (cytosol)
   Genes: Galk2

4. UDP-N-acetylgalactosamine diphosphorylase, EC 2.7.7.83
   H+ + Uridine 5'-triphosphate + n-acetyl-d-galactosamine 1-phosphate => diphosphate + udp-n-acetyl-d-galactosamine  (cytosol)
   Genes: Uap1 or Uap1l1

5. N-acetylgalactosamine kinase (ITP)
   itp c10h11n4o14p3 + n-acetyl-d-galactosamine => H+ + idp c10h11n4o11p2 + n-acetyl-d-galactosamine 1-phosphate  (cytosol)
   Genes: Galk2

6. N-acetylglucosamine kinase, EC 2.7.1.59
   atp c10h12n5o13p3 + n-acetyl-d-glucosamine => H+ + adp c10h12n5o10p2 + n-acetyl-d-glucosamine 6-phosphate  (cytosol)
   Genes: Nagk

7. phosphoacetylglucosamine mutase, EC 5.4.2.3
   n-acetyl-d-glucosamine 6-phosphate <=> n-acetyl-d-glucosamine 1-phosphate  (cytosol)
   Genes: Pgm3

8. UDP-N-acetylglucosamine diphosphorylase, EC 2.7.7.23
   H+ + Uridine 5'-triphosphate + n-acetyl-d-glucosamine 1-phosphate => diphosphate + udp-n-acetyl-d-glucosamine  (cytosol)
   Genes: Uap1 or Uap1l1

9. UDP-N-acetyl-D-glucosamine 2-epimerase (Hydrolysis)
   h2o + udp-n-acetyl-d-glucosamine => H+ + udp c9h11n2o12p2 + n-acetyl-d-mannosamine  (cytosol)
   Genes: Gne

10. N-acetyl-D-mannosamine kinase, EC 2.7.1.60
   atp c10h12n5o13p3 + n-acetyl-d-mannosamine => H+ + adp c10h12n5o10p2 + n-acetyl-d-mannosamine 6-phosphate  (cytosol)
   Genes: Gne or Nagk

11. N-Acetylneuraminate 9-phosphate pyruvate-lyase (pyruvate-phosphorylating), EC 2.5.1.57
   h2o + phosphoenolpyruvate + n-acetyl-d-mannosamine 6-phosphate => phosphate + n-acetylneuraminate 9-phosphate  (cytosol)
   Genes: Nans

12. N-Acetylneuraminate 9-phosphate phosphohydrolase, EC 3.1.3.29
   h2o + n-acetylneuraminate 9-phosphate => phosphate + n-acetylneuraminate  (cytosol)
   Genes: Nanp

13. CMP sialic acid synthase
   ctp c9h12n3o14p3 + n-acetylneuraminate => diphosphate + cmp-n-acetylneuraminate  (cytosol)
   Genes: Cmas

14. N-acetylglucosamine-6-phosphate deacetylase, EC 3.5.1.25
   h2o + n-acetyl-d-glucosamine 6-phosphate => acetate + d-glucosamine 6-phosphate  (cytosol)
   Genes: Amdhd2

15. N-acetylglucosamine-6-phosphate synthase
   acetyl-coa + d-glucosamine 6-phosphate => H+ + CoA + n-acetyl-d-glucosamine 6-phosphate  (cytosol)
   Genes: Gnpnat1

16. glucosamine-6-phosphate deaminase, EC 3.5.99.6
   h2o + d-glucosamine 6-phosphate => ammonium + d-fructose 6-phosphate  (cytosol)
   Genes: Gnpda2 or Gnpda1

17. N-Acetylneuraminate 9-phosphate pyruvate-lyase (pyruvate-phosphorylating)
   h2o + phosphoenolpyruvate + d-mannose 6-phosphate => phosphate + 2-keto-3-deoxy-d-glycero-d-galactononic acid 9-phosphate  (cytosol)
   Genes: Nans

18. 2-keto-3deoxy-D-glycero-D-galactononic acid phosphohydrolase
   h2o + 2-keto-3-deoxy-d-glycero-d-galactononic acid 9-phosphate => phosphate + 2-keto-3-deoxy-d-glycero-d-galactononic acid  (cytosol)

19. CMP sialic acid synthase, nuclear, EC 2.7.7.43
   n-acetylneuraminate + ctp c9h12n3o14p3 => diphosphate + cmp-n-acetylneuraminate  (nucleus)
   Genes: Cmas

20. hexokinase (D-glucosamine:ATP), EC 2.7.1.1, 2.7.1.8
   atp c10h12n5o13p3 + d-glucosamine => H+ + adp c10h12n5o10p2 + d-glucosamine 6-phosphate  (cytosol)
   Genes: Gck or Hk1 or Hk2 or Hk3 or Hkdc1

21. UDP-D-Glucuronate Carboxy-Lyase (UDP-D-Xylose-Forming)
   H+ + udp-d-glucuronate => co2 + udp-d-xylose  (endoplasmic reticulum)
   Genes: Uxs1

22. Glycolysis / Glyconeogenesis EC:2.7.1.1
   itp c10h11n4o14p3 + d-glucosamine => H+ + idp c10h11n4o11p2 + d-glucosamine 6-phosphate  (cytosol)
   Genes: Hk1 or Hk2 or Hk3

23. Glycolysis / Glyconeogenesis EC:2.7.1.1
   datp c10h12n5o12p3 + d-glucosamine => H+ + dadp c10h12n5o9p2 + d-glucosamine 6-phosphate  (cytosol)
   Genes: Hk1 or Hk2 or Hk3

24. GDP-L-fucose:NADP+ 4-oxidoreductase (3,5-epimerizing) Fructose and mannose metabolism EC:1.1.1.271
   H+ + NADH + gdp-4-dehydro-6-deoxy-d-mannose => NAD+ + gdp-l-fucose  (cytosol)
   Genes: Gfus

Genes: Hexa, LOC100756663, LOC100766960, LOC100756951, Galk2, Gnpnat1, Nagk, Pgm3, Nans, Nanp, Amdhd2, Gne, Cmas, Gnpda2, Gnpda1, Gck, Hk1, Hk2, Hk3, Hkdc1, Uxs1, Gfus, Uap1, Uap1l1